One subsystem of AGORA2 Staphylococcus aureus subsp aureus IS 122, a genome-scale metabolic model of Staphylococcus aureus subsp aureus IS 122, version 2.01: 4 reactions and 5 genes.

- L-alanine + H+ + Pimeloyl-CoA <=> 8-Amino-7-oxononanoate + CO2 + CoA in the cytosol. 8-amino-7-oxononanoate synthase (EC 2.3.1.47), no gene assigned.
- 8-Amino-7-oxononanoate + S-Adenosyl-L-methionine <=> S-Adenosyl-4-methylthio-2-oxobutanoate + 7,8-Diaminononanoate in the cytosol. adenosylmethionine-8-amino-7-oxononanoate transaminase (EC 2.6.1.62), encoded by 904783.3.2570.peg.
- Holocarboxylase (biotin covalent bound to Lys residue of apoC) + ATP + Bicarbonate => ADP + Carboxybiotin-carboxyl-carrier protein + H+ + phosphate in the cytosol. biotin-carboxyl-carrier-protein:carbon-dioxide ligase (ADP-forming), encoded by IS122_RS10930 and unknown gene and IS122_RS10575 and IS122_RS10580.
- S-Adenosyl-L-methionine + Dethiobiotin + Sulfur => Biotin + 5-Deoxyadenosine + H+ + L-methionine in the cytosol. Biotin synthase (EC 2.8.1.6), encoded by 904783.3.2571.peg.

Subsystem: Biotin metabolism